Pentose phosphate pathway in an organism or community that the file does not name
Subsystem of SRR9274798.asm1 (Gibbons-Lab/2021_microbiome_course_data), a genome-scale metabolic model of an organism or community that the file does not name. It holds 14 reactions and 12 genes.
The model file names no subsystems; reactions are grouped by the subsystem or pathway that their identifiers have in BiGG, VMH, KEGG or MetaCyc, so a group may be only a fragment of its pathway.

1. Sedoheptulose 1,7-bisphosphate D-glyceraldehyde-3-phosphate-lyase (FBA3), EC 4.1.2.13
   Sedoheptulose 1,7-bisphosphate ⇌ Dihydroxyacetone phosphate + D-Erythrose 4-phosphate  (cytosol)
   Genes: k141_53_7

2. Transaldolase (TALA), EC 2.2.1.2
   Glyceraldehyde 3-phosphate + Sedoheptulose 7-phosphate ⇌ D-Erythrose 4-phosphate + D-Fructose 6-phosphate  (cytosol)
   Genes: k141_51_7

3. Transketolase (TKT2), EC 2.2.1.1
   D-Erythrose 4-phosphate + D-Xylulose 5-phosphate ⇌ D-Fructose 6-phosphate + Glyceraldehyde 3-phosphate  (cytosol)
   Genes: k141_51_6

4. Transketolase (TKT1), EC 2.2.1.1
   Alpha-D-Ribose 5-phosphate + D-Xylulose 5-phosphate ⇌ Glyceraldehyde 3-phosphate + Sedoheptulose 7-phosphate  (cytosol)
   Genes: k141_51_6

5. Glucose 6-phosphate dehydrogenase (G6PDH2r), EC 1.1.1.363, 1.1.1.49
   D-Glucose 6-phosphate + NADP+ ⇌ 6-phospho-D-glucono-1,5-lactone + H+ + NADPH  (cytosol)
   Genes: k141_46_148

6. 6-phosphogluconolactonase (PGL), EC 3.1.1.31
   6-phospho-D-glucono-1,5-lactone + H2O → 6-Phospho-D-gluconate + H+  (cytosol)
   Genes: k141_33_105 or k141_46_148 or k141_46_150

7. 6-phosphogluconate dehydratase (EDD), EC 4.2.1.12
   6-Phospho-D-gluconate → 2-Dehydro-3-deoxy-D-gluconate 6-phosphate + H2O  (cytosol)
   Genes: k141_32_61

8. 2-dehydro-3-deoxy-phosphogluconate aldolase (EDA), EC 4.1.2.14, 4.1.2.55
   2-Dehydro-3-deoxy-D-gluconate 6-phosphate → Glyceraldehyde 3-phosphate + Pyruvate  (cytosol)

9. Phosphogluconate dehydrogenase (GND), EC 1.1.1.351, 1.1.1.44
   6-Phospho-D-gluconate + NADP+ → CO2 + NADPH + D-Ribulose 5-phosphate  (cytosol)
   Genes: k141_46_151

10. Ribulose 5-phosphate 3-epimerase (RPE), EC 5.1.3.1
   D-Ribulose 5-phosphate ⇌ D-Xylulose 5-phosphate  (cytosol)
   Genes: k141_54_36

11. Phosphoketolase (xylulose-5-phosphate utilizing) (PKETX)
   Phosphate + D-Xylulose 5-phosphate → Acetyl phosphate + Glyceraldehyde 3-phosphate + H2O  (cytosol)
   Genes: k141_48_120

12. Ribose-5-phosphate isomerase (RPI), EC 5.3.1.6
   Alpha-D-Ribose 5-phosphate ⇌ D-Ribulose 5-phosphate  (cytosol)
   Genes: k141_74_169

13. Glucose 6 phosphate isomerase (G6PI), EC 5.1.3.15, 5.3.1.9
   D-Glucose 6-phosphate ⇌ Beta D glucose 6 phosphate  (cytosol)
   Genes: k141_8_31

14. Beta-D-Glucose-6-phosphate NADP+ 1-oxoreductase (G6PBDH), EC 1.1.1.363, 1.1.1.49
   Beta D glucose 6 phosphate + NADP+ → 6-phospho-D-glucono-1,5-lactone + H+ + NADPH  (cytosol)
   Genes: k141_46_148